Glycerolipid metabolism in an organism or community that the file does not name
Subsystem of matlab_r5 (LabFisUFV/lista-GEM), a genome-scale metabolic model of an organism or community that the file does not name. It holds 16 reactions and 32 genes.
The model file names no subsystems; reactions are grouped by the subsystem or pathway that their identifiers have in BiGG, VMH, KEGG or MetaCyc, so a group may be only a fragment of its pathway.

reaction | equation | compartment | EC | gene rule | PMID
aldehyde dehydrogenase (2-methylbutanol, NADP) | 2-methylbutanal + H+ + NADPH -> 2-methylbutanol + NADP(+) | cytoplasm | 1.1.1.-, 1.1.1.2 | ODQ69053.1 or ODQ70211.1 or ODQ70901.1 or ODQ71493.1 or ODQ71580.1 or ODQ73518.1 or ODQ74579.1 or ODQ75295.1 or ODQ76080.1 or ODQ69668.1 or ODQ70217.1 or ODQ70557.1 or ODQ71050.1 or ODQ71243.1 or ODQ72826.1 or ODQ69668.1 or ODQ70217.1 or ODQ70557.1 or ODQ71050.1 or ODQ71243.1 or ODQ72826.1 or ODQ68886.1 or ODQ70211.1 or ODQ70901.1 or ODQ71493.1 or ODQ73518.1 or ODQ75295.1 or ODQ76080.1 or ODQ69053.1 or ODQ70211.1 or ODQ70901.1 or ODQ71493.1 or ODQ71580.1 or ODQ73518.1 or ODQ74579.1 or ODQ75295.1 or ODQ76080.1 or ODQ70217.1 or ODQ70557.1 or ODQ71050.1 or ODQ71243.1 or ODQ72826.1 or ODQ69668.1 or ODQ70217.1 or ODQ70557.1 or ODQ71050.1 or ODQ72826.1 | -
aldehyde dehydrogenase (acetaldehyde, NADP) | acetaldehyde + H2O + NADP(+) -> acetate + 2 H+ + NADPH | cytoplasm | 1.2.1.4 | ODQ69510.1 or ODQ70419.1 or ODQ72007.1 or ODQ73381.1 or ODQ75322.1 or ODQ69191.1 or ODQ69510.1 or ODQ70419.1 or ODQ72007.1 or ODQ73381.1 or ODQ75322.1 or ODQ69191.1 or ODQ69510.1 or ODQ70419.1 or ODQ72007.1 or ODQ73381.1 or ODQ75322.1 | -
aldehyde dehydrogenase (indole-3-acetaldehyde, NADP) | H2O + indol-3-ylacetaldehyde + NADP(+) -> 2 H+ + indole-3-acetate + NADPH | cytoplasm | 1.2.1.4 | ODQ69510.1 or ODQ70419.1 or ODQ72007.1 or ODQ73381.1 or ODQ75322.1 or ODQ69191.1 or ODQ69510.1 or ODQ70419.1 or ODQ72007.1 or ODQ73381.1 or ODQ75322.1 or ODQ69191.1 or ODQ69510.1 or ODQ70419.1 or ODQ72007.1 or ODQ73381.1 or ODQ75322.1 | -
glycerol dehydrogenase (NADP-dependent) | glycerol + NADP(+) -> glycerone + H+ + NADPH | cytoplasm | 1.1.1.156 | ODQ69053.1 or ODQ70211.1 or ODQ70901.1 or ODQ71493.1 or ODQ71580.1 or ODQ73518.1 or ODQ74579.1 or ODQ75295.1 or ODQ76080.1 or ODQ70211.1 or ODQ71580.1 or ODQ76080.1 or ODQ68886.1 or ODQ70211.1 or ODQ70901.1 or ODQ71493.1 or ODQ73518.1 or ODQ75295.1 or ODQ76080.1 or ODQ69053.1 or ODQ70211.1 or ODQ70901.1 or ODQ71493.1 or ODQ71580.1 or ODQ73518.1 or ODQ74579.1 or ODQ75295.1 or ODQ76080.1 or ODQ69020.1 or ODQ69053.1 or ODQ69331.1 or ODQ70211.1 or ODQ71493.1 or ODQ74579.1 or ODQ76080.1 | -
dihydroxyacetone kinase | ATP + glycerone -> ADP + dihydroxyacetone phosphate + H+ | cytoplasm | 2.7.1.28, 2.7.1.29 | ODQ68869.1 or ODQ69161.1 or ODQ69366.1 or ODQ69611.1 or ODQ74081.1 | -
aldehyde dehydrogenase (2-phenylethanol, NADP) | H+ + NADPH + phenylacetaldehyde -> 2-phenylethanol + NADP(+) | cytoplasm | 1.1.1.2 | ODQ69668.1 or ODQ70217.1 or ODQ70557.1 or ODQ71050.1 or ODQ71243.1 or ODQ72826.1 or ODQ69668.1 or ODQ70217.1 or ODQ70557.1 or ODQ71050.1 or ODQ71243.1 or ODQ72826.1 or ODQ70217.1 or ODQ70557.1 or ODQ71050.1 or ODQ71243.1 or ODQ72826.1 or ODQ69668.1 or ODQ70217.1 or ODQ70557.1 or ODQ71050.1 or ODQ72826.1 | -
aldehyde dehydrogenase (acetylaldehyde, NAD) | acetaldehyde + H2O + NAD -> acetate + 2 H+ + NADH | mitochondrion | 1.2.1.5 | ODQ69191.1 or ODQ69510.1 or ODQ70419.1 or ODQ71777.1 or ODQ72007.1 or ODQ73381.1 or ODQ75322.1 or ODQ69510.1 or ODQ70419.1 or ODQ72007.1 or ODQ73381.1 or ODQ75322.1 or ODQ69191.1 or ODQ69510.1 or ODQ70419.1 or ODQ72007.1 or ODQ73381.1 or ODQ75322.1 or ODQ69191.1 or ODQ69510.1 or ODQ70419.1 or ODQ72007.1 or ODQ73381.1 or ODQ75322.1 | -
aldehyde dehydrogenase (acetylaldehyde, NADP) | acetaldehyde + H2O + NADP(+) -> acetate + 2 H+ + NADPH | mitochondrion | 1.2.1.5 | ODQ69191.1 or ODQ69510.1 or ODQ70419.1 or ODQ71777.1 or ODQ72007.1 or ODQ73381.1 or ODQ75322.1 or ODQ69510.1 or ODQ70419.1 or ODQ72007.1 or ODQ73381.1 or ODQ75322.1 or ODQ69191.1 or ODQ69510.1 or ODQ70419.1 or ODQ72007.1 or ODQ73381.1 or ODQ75322.1 or ODQ69191.1 or ODQ69510.1 or ODQ70419.1 or ODQ72007.1 or ODQ73381.1 or ODQ75322.1 | -
aldehyde dehydrogenase (indole-3-acetaldehyde, NAD) | H2O + indol-3-ylacetaldehyde + NAD -> 2 H+ + indole-3-acetate + NADH | mitochondrion | 1.2.1.5 | ODQ69191.1 or ODQ69510.1 or ODQ70419.1 or ODQ71777.1 or ODQ72007.1 or ODQ73381.1 or ODQ75322.1 or ODQ69510.1 or ODQ70419.1 or ODQ72007.1 or ODQ73381.1 or ODQ75322.1 or ODQ69191.1 or ODQ69510.1 or ODQ70419.1 or ODQ72007.1 or ODQ73381.1 or ODQ75322.1 or ODQ69191.1 or ODQ69510.1 or ODQ70419.1 or ODQ72007.1 or ODQ73381.1 or ODQ75322.1 | -
aldehyde dehydrogenase (indole-3-acetaldehyde, NADP) | H2O + indol-3-ylacetaldehyde + NADP(+) -> 2 H+ + indole-3-acetate + NADPH | mitochondrion | 1.2.1.5 | ODQ69191.1 or ODQ69510.1 or ODQ70419.1 or ODQ71777.1 or ODQ72007.1 or ODQ73381.1 or ODQ75322.1 or ODQ69510.1 or ODQ70419.1 or ODQ72007.1 or ODQ73381.1 or ODQ75322.1 or ODQ69191.1 or ODQ69510.1 or ODQ70419.1 or ODQ72007.1 or ODQ73381.1 or ODQ75322.1 or ODQ69191.1 or ODQ69510.1 or ODQ70419.1 or ODQ72007.1 or ODQ73381.1 or ODQ75322.1 | -
aldehyde dehydrogenase (isoamyl alcohol, NADP) | 3-methylbutanal + H+ + NADPH -> isoamylol + NADP(+) | cytoplasm | 1.1.1.2 | ODQ69668.1 or ODQ70217.1 or ODQ70557.1 or ODQ71050.1 or ODQ71243.1 or ODQ72826.1 or ODQ69668.1 or ODQ70217.1 or ODQ70557.1 or ODQ71050.1 or ODQ71243.1 or ODQ72826.1 or ODQ70217.1 or ODQ70557.1 or ODQ71050.1 or ODQ71243.1 or ODQ72826.1 or ODQ69668.1 or ODQ70217.1 or ODQ70557.1 or ODQ71050.1 or ODQ72826.1 | -
aldehyde dehydrogenase (isobutyl alcohol, NADP) | H+ + isobutyraldehyde + NADPH -> isobutanol + NADP(+) | cytoplasm | 1.1.1.2 | ODQ69668.1 or ODQ70217.1 or ODQ70557.1 or ODQ71050.1 or ODQ71243.1 or ODQ72826.1 or ODQ69668.1 or ODQ70217.1 or ODQ70557.1 or ODQ71050.1 or ODQ71243.1 or ODQ72826.1 or ODQ70217.1 or ODQ70557.1 or ODQ71050.1 or ODQ71243.1 or ODQ72826.1 or ODQ69668.1 or ODQ70217.1 or ODQ70557.1 or ODQ71050.1 or ODQ72826.1 | -
Aminobutyraldehyde dehydrogenase | 4-aminobutanal + H2O + NAD -> gamma-aminobutyrate + 2 H+ + NADH | mitochondrion | 1.2.1.5 | ODQ69191.1 or ODQ69510.1 or ODQ70419.1 or ODQ71777.1 or ODQ72007.1 or ODQ73381.1 or ODQ75322.1 or ODQ69510.1 or ODQ70419.1 or ODQ72007.1 or ODQ73381.1 or ODQ75322.1 or ODQ69191.1 or ODQ69510.1 or ODQ70419.1 or ODQ72007.1 or ODQ73381.1 or ODQ75322.1 or ODQ69191.1 or ODQ69510.1 or ODQ70419.1 or ODQ72007.1 or ODQ73381.1 or ODQ75322.1 | -
glycerol kinase | ATP + glycerol -> ADP + glycerol 3-phosphate + H+ | cytoplasm | 2.7.1.30 | ODQ76330.1 | -
extracellular tributyrin hydrolysis | H2O + tributyrin -> butyrate + dibutyrin | extracellular | 3.1.1.3 | ODQ73511.1 | -
extracellular dibutyrin hydrolysis | H2O + dibutyrin -> butyrate + monobutyrate | extracellular | 3.1.1.34 | ODQ73511.1 | -

Genes: ODQ69053.1, ODQ70211.1, ODQ70901.1, ODQ71493.1, ODQ71580.1, ODQ73518.1, ODQ74579.1, ODQ75295.1, ODQ76080.1, ODQ69668.1, ODQ70217.1, ODQ70557.1, ODQ71050.1, ODQ71243.1, ODQ72826.1, ODQ68886.1, ODQ69510.1, ODQ70419.1, ODQ72007.1, ODQ73381.1, ODQ75322.1, ODQ69191.1, ODQ71777.1, ODQ68869.1, ODQ69161.1, ODQ69366.1, ODQ69611.1, ODQ74081.1, ODQ69020.1, ODQ69331.1, ODQ76330.1, ODQ73511.1